One subsystem of PS (uditakankananonononono/mega27-02-virtual-cell), a genome-scale metabolic model of an organism or community that the file does not name: 29 reactions and 30 genes.
The model file names no subsystems; reactions are grouped by the subsystem or pathway that their identifiers have in BiGG, VMH, KEGG or MetaCyc, so a group may be only a fragment of its pathway.

- 4-Aminobutanal + H2O + NAD+ -> 4-Aminobutanoate + 2 H+ + NADH in the cytosol. Aminobutyraldehyde dehydrogenase (EC 1.2.1.-, 1.2.1.19, 1.2.1.3), encoded by Dsui_0105 or Dsui_1464.
- 4-Aminobutanoate + 2-Oxoglutarate -> L-Glutamate + Succinic semialdehyde in the cytosol. 4-aminobutyrate transaminase (EC 2.6.1.19), encoded by Dsui_0023.
- Acetyl-CoA + L-Glutamate -> N-Acetyl-L-glutamate + CoA + H+ in the cytosol. N-acetylglutamate synthase (EC 2.3.1.1), encoded by Dsui_0226 or Dsui_1570 or Dsui_1847 or Dsui_3347.
- N-Acetyl-L-glutamate + ATP -> N-Acetyl-L-glutamyl 5-phosphate + ADP in the cytosol. Acetylglutamate kinase (EC 2.7.2.8), encoded by Dsui_1309.
- N-Acetyl-L-glutamate 5-semialdehyde + NADP+ + Phosphate <-> N-Acetyl-L-glutamyl 5-phosphate + H+ + NADPH in the cytosol. N-acetyl-g-glutamyl-phosphate reductase (EC 1.2.1.38), encoded by Dsui_0782.
- N2-Acetyl-L-ornithine + 2-Oxoglutarate <-> N-Acetyl-L-glutamate 5-semialdehyde + L-Glutamate in the cytosol. Acetylornithine transaminase (EC 2.6.1.11), encoded by Dsui_0023 or Dsui_3250.
- ATP + L-Glutamate -> ADP + L-Glutamate 5-phosphate in the cytosol. Glutamate 5-kinase (EC 2.7.2.11), encoded by Dsui_0166.
- L-Glutamate 5-phosphate + H+ + NADPH -> L-Glutamate 5-semialdehyde + NADP+ + Phosphate in the cytosol. Glutamate-5-semialdehyde dehydrogenase (EC 1.2.1.41), encoded by Dsui_1220.
- L-Glutamate 5-semialdehyde -> 1-Pyrroline-5-carboxylate + H2O + H+ in the cytosol. L-glutamate 5-semialdehyde dehydratase (spontaneous), spontaneous (no gene).
- 1-Pyrroline-5-carboxylate + 2 H+ + NADPH -> NADP+ + L-Proline in the cytosol. Pyrroline-5-carboxylate reductase (EC 1.5.1.2), encoded by Dsui_0602.
- Ornithine <-> Ammonium + L-Proline in the cytosol. Ornithine cyclodeaminase (EC 4.3.1.12), encoded by Dsui_1448.
- L-Proline <-> D-Proline + H+ in the cytosol. PROR, no gene assigned.
- 2-Oxoglutarate + Ornithine <-> L-Glutamate 5-semialdehyde + L-Glutamate in the cytosol. Ornithine transaminase (EC 2.6.1.13), encoded by Dsui_0023.
- 2-keto-4-methylthiobutyrate + L-Glutamate -> 2-Oxoglutarate + L-Methionine in the cytosol. 2-keto-4-methylthiobutyrate transamination (EC 2.6.1.5, 2.6.1.57), encoded by Dsui_1904 or Dsui_2433.
- H2O + NAD+ + Succinic semialdehyde -> 2 H+ + NADH + Succinate in the cytosol. Succinate-semialdehyde dehydrogenase (NAD) (EC 1.2.1.16, 1.2.1.24), encoded by Dsui_0437 or Dsui_3436.
- H2O + NADP+ + Succinic semialdehyde -> 2 H+ + NADPH + Succinate in the cytosol. Succinate-semialdehyde dehydrogenase (NADP) (EC 1.2.1.16, 1.2.1.79), encoded by Dsui_0105 or Dsui_0437.
- N2-Acetyl-L-ornithine + H2O -> Acetate + Ornithine in the cytosol. Acetylornithine deacetylase (EC 3.5.1.14, 3.5.1.16), encoded by Dsui_0226 or Dsui_0989.
- Carbamoyl phosphate + Ornithine <-> L-Citrulline + H+ + Phosphate in the cytosol. Ornithine carbamoyltransferase (EC 2.1.3.3), encoded by Dsui_3249.
- L-Aspartate + ATP + L-Citrulline -> AMP + N(omega)-(L-Arginino)succinate + H+ + Diphosphate in the cytosol. Argininosuccinate synthase (EC 6.3.4.5), encoded by Dsui_3248.
- N(omega)-(L-Arginino)succinate <-> L-Arginine + Fumarate in the cytosol. Argininosuccinate lyase (EC 4.3.2.1), encoded by Dsui_0111.
- L-Arginine <-> D-Arginine in the cytosol. Arginine racemase, no gene assigned.
- L-Arginine + Pyruvate <-> 2-Oxoarginine + L-Alanine in the cytosol. L Arginine pyruvate transaminase (EC 2.6.1.84), no gene assigned.
- S-Adenosyl-L-methionine + H+ -> S-Adenosylmethioninamine + CO2 in the cytosol. Adenosylmethionine decarboxylase (EC 4.1.1.50), no gene assigned.
- S-Adenosylmethioninamine + Putrescine -> 5-Methylthioadenosine + H+ + Spermidine in the cytosol. Spermidine synthase (EC 2.5.1.16), encoded by Dsui_1838 or Dsui_2757.
- 5-Methylthioadenosine + Phosphate -> 5-Methylthio-5-deoxy-D-ribose 1-phosphate + Adenine in the cytosol. 5  methylthioadenosine phosphorylase (EC 2.4.2.28), encoded by Dsui_2698.
- 5-Methylthio-5-deoxy-D-ribose 1-phosphate <-> 5-Methylthio-5-deoxy-D-ribulose 1-phosphate in the cytosol. 5-methylthioribose-1-phosphate isomerase (EC 5.3.1.23), encoded by Dsui_3379.
- 5-Methylthio-5-deoxy-D-ribulose 1-phosphate -> 2,3-diketo-5-methylthio-1-phosphopentane + H2O in the cytosol. 5-Methylthio-5-deoxy-D-ribulose 1-phosphate dehydratase (EC 4.2.1.109), no gene assigned.
- H2O + L-Prolinylglycine -> Glycine + L-Proline in the cytosol. Aminopeptidase (pro-gly), encoded by Dsui_2287 or Dsui_3536.
- 2 ATP + L-Glutamine + H2O + Bicarbonate -> 2 ADP + Carbamoyl phosphate + L-Glutamate + 2 H+ + Phosphate in the cytosol. Carbamoyl-phosphate synthase (glutamine-hydrolysing) (EC 6.3.5.5), encoded by Dsui_3064 or Dsui_3065 or (Dsui_3064 and Dsui_3065).

Subsystem: Arginine and proline metabolism